One subsystem of 585529.3 (emmamglass/ProbioticsAndWomensHealth), a genome-scale metabolic model of Corynebacterium genitalium ATCC 33030: 7 reactions and 15 genes.
The model file names no subsystems; reactions are grouped by the subsystem or pathway that their identifiers have in BiGG, VMH, KEGG or MetaCyc, so a group may be only a fragment of its pathway.
Identifiers like cgv:CGLAU_08185 are KEGG genes, often of other species, which seem to stand in for this genome's matching genes.

- L-Glutamate + Phenylpyruvate <=> 2-Oxoglutarate + L-Phenylalanine in the cytosol. Phenylalanine Transaminase (EC 2.6.1.1, 2.6.1.5, 2.6.1.57), encoded by cgv:CGLAU_08185 or csan:E3227_03530.
- Hippurate + H2O <=> Glycine + Benzoate in the cytosol. N-Benzoylglycine amidohydrolase (EC 3.5.1.32), encoded by aak:AA2016_6286.
- (3S)-3-Hydroxyadipyl-CoA <=> 5-Carboxy-2-pentenoyl-CoA + H2O in the cytosol. 2,3-Dehydroadipyl-Coa Hydratase (EC 4.2.1.17), encoded by cuv:CUREI_03920 or bly:A2T55_14510 or ccj:UL81_10155 or dex:HWD60_13890.
- 2-Phenylacetamide + H2O + H+ <=> NH3 + PACT in the cytosol. 2-phenylacetamide amidohydrolase (EC 3.5.1.4), encoded by lagg:B0E33_10030 or cgv:CGLAU_07870 or vpn:A21D_02452.
- PACT + ATP + CoA => Phenylacetyl-CoA + PPi + AMP + 2 H+ in the cytosol. Phenylacetate-Coa Ligase (EC 6.2.1.30), encoded by dwd:DSCW_47150 or dalk:DSCA_28400.
- NADPH + O2 + H+ + Phenylacetyl-CoA => 2-(1,2-Epoxy-1,2-dihydrophenyl)acetyl-CoA + H2O + NADP in the cytosol. Phenylacetyl-Coa:Oxygen Oxidoreductase (1,2-Epoxidizing) (EC 1.14.13.149), encoded by psyh:D0S48_01780 or npn:JI59_20045.
- Caffeoyl-CoA + S-Adenosyl-L-methionine <=> Feruloyl-CoA + S-Adenosyl-homocysteine + H+ in the cytosol. Caffeoyl-CoA O-methyltransferase (EC 2.1.1.104), encoded by mmw:Mmwyl1_2374.

Genes: cgv:CGLAU_08185, csan:E3227_03530, aak:AA2016_6286, dwd:DSCW_47150, dalk:DSCA_28400, cuv:CUREI_03920, bly:A2T55_14510, ccj:UL81_10155, dex:HWD60_13890, lagg:B0E33_10030, cgv:CGLAU_07870, vpn:A21D_02452, psyh:D0S48_01780, npn:JI59_20045, mmw:Mmwyl1_2374

Subsystem: Phenylalanine metabolism